Lipopolysaccharide biosynthesis in Porphyromonadaceae nov ERR2221201
Subsystem of AGORA2 Porphyromonadaceae nov ERR2221201, a genome-scale metabolic model of Porphyromonadaceae nov ERR2221201, version 2.01. It holds 30 reactions and 9 genes.
Reactions are grouped by the subsystem they have in other AGORA2 strains.

reaction | equation | compartment | EC | gene rule | PMID
KDOPSr: 3-deoxy-D-manno-octulosonic-acid 8-phosphate synthease, reversible | D-Arabinose 5-phosphate + H2O + Phosphoenolpyruvate <=> 3-Deoxy-D-manno-octulosonate 8-phosphate + phosphate | cytoplasm | 2.5.1.55 | ERR2221201.contigs.RAST.CDS.2558 | -
KDOPP: 3-deoxy-manno-octulosonate-8-phosphatase | H2O + 3-Deoxy-D-manno-octulosonate 8-phosphate => 3-Deoxy-D-manno-2-octulosonate + phosphate | cytoplasm | 3.1.3.45 | ERR2221201.contigs.RAST.CDS.823 | -
KDOCT2: 3-deoxy-manno-octulosonate cytidylyltransferase | CTP + 3-Deoxy-D-manno-2-octulosonate => CMP-3-deoxy-D-manno-octulosonate + Diphosphate | cytoplasm | 2.7.7.38 | ERR2221201.contigs.RAST.CDS.116 | -
CDOSKT: 3-deoxy-D-manno-octulosonic acid transferase | CMP-3-deoxy-D-manno-octulosonate + KDO-lipid IV(A) <=> CMP + H+ + KDO(2)-lipid IV(A) | cytoplasm | 2.4.99.13 | ERR2221201.contigs.RAST.CDS.631 | -
EDTXS1: Endotoxin Synthesis (lauroyl transferase) | Dodecanoyl-ACP (n-C12:0ACP) + KDO(2)-lipid IV(A) => acyl carrier protein + KDO(2)-lipid IV(A) with laurate | cytoplasm | 2.3.1.- | - | -
EDTXS2: Endotoxin Synthesis (myristoyl transferase) | KDO(2)-lipid IV(A) with laurate + Myristoyl-ACP (n-C14:0ACP) => acyl carrier protein + KDO(2)-lipid (A) | cytoplasm | 2.3.1.- | - | -
HEPT1: heptosyltransferase I (LPS core synthesis) | ADP-L-glycero-D-manno-heptose + KDO(2)-lipid (A) => ADP + H+ + heptosyl-kdo2-lipidA | cytoplasm | 2.4.1.- | - | -
HEPT2: heptosyltransferase II (LPS core synthesis) | ADP-L-glycero-D-manno-heptose + heptosyl-kdo2-lipidA => ADP + H+ + heptosyl-heptosyl-kdo2-lipidA | cytoplasm | 2.4.1.- | - | -
HEPK1: LPS heptose kinase I (LPS core synthesis) | ATP + heptosyl-heptosyl-kdo2-lipidA => ADP + H+ + phospho-heptosyl-heptosyl-kdo2-lipidA | cytoplasm | 2.7.1.166 | - | -
HEPT3: heptosyltransferase III (LPS core synthesis) | ADP-L-glycero-D-manno-heptose + phospho-heptosyl-heptosyl-kdo2-lipidA => ADP + H+ + heptosyl-phospho-heptosyl-heptosyl-kdo2-lipidA | cytoplasm | 2.4.1.- | - | -
HEPK2: LPS heptose kinase II (LPS core synthesis) | ATP + heptosyl-phospho-heptosyl-heptosyl-kdo2-lipidA => ADP + H+ + phospho-heptosyl-phospho-heptosyl-heptosyl-kdo2-lipidA | cytoplasm | 2.7.1.167 | - | -
MOAT3C: 3-deoxy-D-manno-octulosonic acid transferase III (LPS core biosynthesis) | CMP-3-deoxy-D-manno-octulosonate + phospho-heptosyl-phospho-heptosyl-heptosyl-kdo2-lipidA => CMP + H+ + kdo-phospho-heptosyl-phospho-heptosyl-heptosyl-kdo2-lipidA | cytoplasm | 2.4.99.12 | - | -
RHAT1: rhamnosyltransferase I (LPS core biosynthesis) | dTDP-L-rhamnose + kdo-phospho-heptosyl-phospho-heptosyl-heptosyl-kdo2-lipidA => dTDP + H+ + inner core oligosaccharide lipid A (E coli) | cytoplasm | 2.4.1.- | - | -
GLCTR1: glucosyltransferase I (LPS core synthesis) | inner core oligosaccharide lipid A (E coli) + UDPglucose => glucosyl-inner core oligosaccharide lipid A + H+ + UDP | cytoplasm | 2.4.1.- | - | -
GALT1: galactosyltransferase I (LPS core synthesis) | glucosyl-inner core oligosaccharide lipid A + UDPglucose => galactosyl-glucosyl-inner core oligosaccharide lipid A + H+ + UDP | cytoplasm | 2.4.1.- | - | -
GLCTR2: glucosyltransferase II (LPS core synthesis) | galactosyl-glucosyl-inner core oligosaccharide lipid A + UDPglucose => glucosyl-galactosyl-glucosyl-inner core oligosaccharide lipid A + H+ + UDP | cytoplasm | 2.4.1.- | - | -
GLCTR3: glucosyltransferase III (LPS core synthesis) | glucosyl-galactosyl-glucosyl-inner core oligosaccharide lipid A + UDPglucose => glucosyl-glucosyl-galactosyl-glucosyl-inner core oligosaccharide lipid A + H+ + UDP | cytoplasm | 2.4.1.- | - | -
HEPT4: heptosyltransferase IV (LPS core synthesis) | ADP-L-glycero-D-manno-heptose + glucosyl-glucosyl-galactosyl-glucosyl-inner core oligosaccharide lipid A => ADP + core oligosaccharide lipid A + H+ | cytoplasm | 2.4.1.56 | - | -
MOAT: 3-deoxy-D-manno-octulosonic acid transferase | CMP-3-deoxy-D-manno-octulosonate + 2,3,23-Tetrakis(beta-hydroxymyristoyl)-D-glucosaminyl-1,6-beta-D-glucosamine 1,4-bisphosphate => CMP + H+ + KDO-lipid IV(A) | cytoplasm | 2.4.99.12 | ERR2221201.contigs.RAST.CDS.631 | -
S7PIr: sedoheptulose 7-phosphate isomerase (reversible) | Sedoheptulose 7-phosphate <=> D-Glycero-D-manno-heptose 7-phosphate | cytoplasm | 5.3.1.- | - | -
GMHEPK: D-glycero-D-manno-heptose 7-phosphate kinase | ATP + D-Glycero-D-manno-heptose 7-phosphate => ADP + D-Glycero-D-manno-heptose 1,7-bisphosphate + H+ | cytoplasm | 2.7.1.167, 2.7.7.70 | - | -
GMHEPPA: D-glycero-D-manno-heptose 1,7-bisphosphate phosphatase | D-Glycero-D-manno-heptose 1,7-bisphosphate + H2O => D-Glycero-D-manno-heptose 1-phosphate + phosphate | cytoplasm | 3.1.3.82, 3.1.3.83 | - | -
GMHEPAT: D-glycero-D-manno-hepose 1-phosphate adenyltransferase | ATP + D-Glycero-D-manno-heptose 1-phosphate + H+ => ADP-D-glycero-D-manno-heptose + Diphosphate | cytoplasm | 2.7.1.167, 2.7.7.70 | - | -
AGMHE: ADP-D-glycero-D-manno-heptose epimerase | ADP-D-glycero-D-manno-heptose => ADP-L-glycero-D-manno-heptose | cytoplasm | 5.1.3.20 | - | -
TDPDRRr: dTDP-4-dehydrorhamnose reductase, reversible | dTDP-4-dehydro-6-deoxy-L-mannose(2-) + H+ + NADPH <=> dTDP-L-rhamnose + NADP+ | cytoplasm | 1.1.1.133 | ERR2221201.contigs.RAST.CDS.217 | -
UHGADA: UDP-3-O-acetylglucosamine deacetylase | H2O + UDP-3-O-(3-hydroxytetradecanoyl)-N-acetylglucosamine => Acetate + UDP-3-O-(3-hydroxytetradecanoyl)-D-glucosamine | cytoplasm | 3.5.1.108 | - | -
U23GAAT: UDP-3-O-(3-hydroxymyristoyl)glucosamine acyltransferase | (R)-3-Hydroxytetradecanoyl-[acyl-carrier protein] + UDP-3-O-(3-hydroxytetradecanoyl)-D-glucosamine => acyl carrier protein + H+ + UDP-2,3-bis(3-hydroxytetradecanoyl)glucosamine | cytoplasm | 2.3.1.191 | ERR2221201.contigs.RAST.CDS.1184 | -
LPADSS: Lipid A disaccaride synthase | 2,3-Bis(3-hydroxytetradecanoyl)-beta-D-glucosaminyl 1-phosphate + UDP-2,3-bis(3-hydroxytetradecanoyl)glucosamine => H+ + Lipid A Disaccharide + UDP | cytoplasm | 2.4.1.182 | ERR2221201.contigs.RAST.CDS.876 | -
TDSK: Tetraacyldisaccharide 4kinase | ATP + Lipid A Disaccharide => ADP + H+ + 2,3,23-Tetrakis(beta-hydroxymyristoyl)-D-glucosaminyl-1,6-beta-D-glucosamine 1,4-bisphosphate | cytoplasm | 2.7.1.130 | ERR2221201.contigs.RAST.CDS.2400 | -
USHD: UDP-sugar hydrolase | H2O + UDP-2,3-bis(3-hydroxytetradecanoyl)glucosamine => 2 H+ + 2,3-Bis(3-hydroxytetradecanoyl)-beta-D-glucosaminyl 1-phosphate + UMP | cytoplasm | 3.6.1.45 | ERR2221201.contigs.RAST.CDS.814 | -